# Cardiolipin Biosynthesis CL(i-13:0/i-14:0/i-15:0/i-19:0) (SMP0057714, PW058639)

Organism: Homo sapiens
Category: Disease

## Summary
Cardiolipin (CL) is an important component of the inner mitochondrial membrane where it constitutes about 20% of the total lipid composition. It is essential for the optimal function of numerous enzymes that are involved in mitochondrial energy metabolism. (Wikipedia) Cardiolipin biosynthesis occurs mainly in the mitochondria, but there also exists an alternative synthesis route for CDP-diacylglycerol that takes place in the endoplasmic reticulum. This second route may supplement this pathway. All membrane-localized enzymes are coloured dark green in the image. First, dihydroxyacetone phosphate (or glycerone phosphate) from glycolysis is used by the cytosolic enzyme glycerol-3-phosphate dehydrogenase [NAD(+)] to synthesize sn-glycerol 3-phosphate. Second, the mitochondrial outer membrane enzyme glycerol-3-phosphate acyltransferase esterifies an acyl-group to the sn-1 position of sn-glycerol 3-phosphate to form 1-acyl-sn-glycerol 3-phosphate (lysophosphatidic acid or LPA). Third, the enzyme 1-acyl-sn-glycerol-3-phosphate acyltransferase converts LPA into phosphatidic acid (PA or 1,2-diacyl-sn-glycerol 3-phosphate) by esterifying an acyl-group to the sn-2 position of the glycerol backbone. PA is then transferred to the inner mitochondrial membrane to continue cardiolipin synthesis. Fourth, magnesium-dependent phosphatidate cytidylyltransferase catalyzes the conversion of PA into CDP-diacylglycerol. Fifth, CDP-diacylglycerol--glycerol-3-phosphate 3-phosphatidyltransferase synthesizes phosphatidylglycerophosphate (PGP). Sixth, phosphatidylglycerophosphatase and protein-tyrosine phosphatase dephosphorylates PGP to form phosphatidylglycerol (PG). Last, cardiolipin synthase catalyzes the synthesis of cardiolipin by transferring a phosphatidyl group from a second CDP-diacylglycerol to PG. It requires a divalent metal cation cofactor. Newly synthesized cardiolipins undergo remodeling, a process carried out by the enzyme tafazzin. A mutated tafazzin gene disrupts this post-synthetic remodeling and causes Barth syndrome (BTHS), an X-linked human disease (PMID: 16973164). BTHS patients seem to lack acyl specificity and consequently, many potential cardiolipin species can exist (PMID: 16226238).

## Reactions
1. NADH + Dihydroxyacetone phosphate + Hydrogen Ion => NAD + Glycerol 3-phosphate; catalyst: Glycerol-3-phosphate dehydrogenase [NAD(+)], cytoplasmic (GPD1)
2. Isotridecanoyl-CoA + Glycerol 3-phosphate => Coenzyme A + LPA(i-13:0/0:0); catalyst: Glycerol-3-phosphate acyltransferase 1, mitochondrial (GPAM)
3. LPA(i-13:0/0:0) + Isotetradecanoyl-CoA => Coenzyme A + PA(i-13:0/i-14:0); catalyst: 1-acyl-sn-glycerol-3-phosphate acyltransferase epsilon (AGPAT5)
4. Cytidine triphosphate + PA(i-13:0/i-14:0) => CDP-DG(i-13:0/i-14:0) + Pyrophosphate; catalyst: Phosphatidate cytidylyltransferase 2 (CDS2); EC 2.7.7.41
5. CDP-DG(i-13:0/i-14:0) + Glycerol 3-phosphate => Cytidine monophosphate + PGP(i-13:0/i-14:0); catalyst: CDP-diacylglycerol--glycerol-3-phosphate 3-phosphatidyltransferase, mitochondrial (PGS1); EC 2.7.8.5
6. Water + PGP(i-13:0/i-14:0) => Phosphate + PG(i-13:0/i-14:0); catalyst: Phosphatidylglycerophosphatase and protein-tyrosine phosphatase 1 (PTPMT1)
7. CDP-DG(i-15:0/i-19:0) + PG(i-13:0/i-14:0) => Cytidine monophosphate + CL(i-13:0/i-14:0/i-15:0/i-19:0); catalyst: Cardiolipin synthase (CRLS1)

## Linked pathways
Glycolysis via Dihydroxyacetone phosphate

## Proteins
Phosphatidate cytidylyltransferase 2 (CDS2, O95674); Cardiolipin synthase (CRLS1, Q9UJA2); CDP-diacylglycerol--glycerol-3-phosphate 3-phosphatidyltransferase, mitochondrial (PGS1, Q32NB8); Glycerol-3-phosphate acyltransferase 1, mitochondrial (GPAM, Q9HCL2); Glycerol-3-phosphate dehydrogenase [NAD(+)], cytoplasmic (GPD1, P21695); Phosphatidylglycerophosphatase and protein-tyrosine phosphatase 1 (PTPMT1, Q8WUK0); 1-acyl-sn-glycerol-3-phosphate acyltransferase epsilon (AGPAT5, Q9NUQ2)

## Metabolites
CDP-DG(i-13:0/i-14:0); CDP-DG(i-15:0/i-19:0); CL(i-13:0/i-14:0/i-15:0/i-19:0); Coenzyme A; Cytidine monophosphate; Cytidine triphosphate; Dihydroxyacetone phosphate; Glycerol 3-phosphate; Hydrogen Ion; Isotetradecanoyl-CoA; Isotridecanoyl-CoA; LPA(i-13:0/0:0); NAD; NADH; PA(i-13:0/i-14:0); PG(i-13:0/i-14:0); PGP(i-13:0/i-14:0); Phosphate; Pyrophosphate; Water

## References
PMID 16678169, PMID 21173190, PMID 22409430, PMID 18238778, PMID 16460752, PMID 24549054, PMID 7772607, PMID 14702039, PMID 17974005